gluconeogenesis I in Hyphomicrobium nitrativorans
Subsystem of Hyphomicrobium-nitrativorans (paromita98/RECONSTRUCTION-OF-GENOME-SCALE-METABOLIC-MODEL), a genome-scale metabolic model of Hyphomicrobium nitrativorans. It holds 23 reactions and 11 genes.

- NAD + L-Malate → CO2 + Pyruvate + NADH in the cytosol. (S)-malate:NAD+ oxidoreductase (decarboxylating) (EC 1.1.1.38), encoded by NC_022997_1_2665560_2666759. KEGG R00214; MetaNetX MNXR101446.
- Pyruvate + H2O + ATP → 3 H+ + Phosphate + AMP + Phosphoenolpyruvate in the cytosol. ATP:pyruvate,water phosphotransferase (EC 2.7.9.2), no gene assigned. KEGG R00199; MetaNetX MNXR103140.
- ATP + Oxaloacetate ⇌ CO2 + ADP + Phosphoenolpyruvate in the cytosol. ATP:oxaloacetate carboxy-lyase (transphosphorylating;phosphoenolpyruvate-forming) (EC 4.1.1.49), no gene assigned. KEGG R00341; MetaNetX MNXR103099.
- 2-Phospho-D-glycerate ⇌ H2O + Phosphoenolpyruvate in the cytosol. 2-phospho-D-glycerate hydro-lyase (phosphoenolpyruvate-forming) (EC 4.2.1.11), encoded by NC_022997_1_2272769_2274040. KEGG R00658; MetaNetX MNXR97932.
- NADP + L-Malate → CO2 + Pyruvate + NADPH in the cytosol. (S)-Malate:NADP+ oxidoreductase(oxaloacetate-decarboxylating) (EC 1.1.1.40), encoded by NC_022997_1_2665524_2666723. KEGG R00216; MetaNetX MNXR101443.
- NAD + L-Malate ⇌ H+ + NADH + Oxaloacetate in the cytosol. (S)-malate:NAD+ oxidoreductase (EC 1.1.1.37), encoded by NC_022997_1_500410_501351. KEGG R00342; MetaNetX MNXR101439.
- H+ + Oxaloacetate → CO2 + Pyruvate in the cytosol. oxaloacetate carboxy-lyase (pyruvate-forming) (EC 1.1.1.40), encoded by NC_022997_1_2665524_2666723. KEGG R00217; MetaNetX MNXR102097.
- H2O + D-fructose-1,6-bisphosphate → Phosphate + D-fructose-6-phosphate in the cytosol. D-Fructose-1,6-bisphosphate 1-phosphohydrolase (EC 3.1.3.11), encoded by NC_022997_1_1244213_1243200 or NC_022997_1_1837042_1837896. KEGG R00762; MetaNetX MNXR106670.
- D-glucose-6-phosphate ⇌ D-fructose-6-phosphate in the cytosol. D-glucose-6-phosphate aldose-ketose-isomerase (EC 5.3.1.9), no gene assigned. KEGG R00771; MetaNetX MNXR106678.
- beta-D-Glucose 6-phosphate ⇌ D-fructose-6-phosphate in the cytosol. beta-D-Glucose 6-phosphate ketol-isomerase (EC 5.3.1.9), no gene assigned.
- D-fructose-1,6-bisphosphate ⇌ Glycerone-phosphate + Glyceraldehyde3-phosphate in the cytosol. D-fructose-1,6-bisphosphate D-glyceraldehyde-3-phosphate-lyase (glycerone-phosphate-forming) (EC 4.1.2.13, 4.1.2.7), encoded by NC_022997_1_1747391_1746390. KEGG R01068; MetaNetX MNXR99459.
- Glyceraldehyde3-phosphate ⇌ Glycerone-phosphate in the cytosol. D-glyceraldehyde-3-phosphate aldose-ketose-isomerase (EC 5.3.1.1), encoded by NC_022997_1_1734647_1733922. KEGG R01015; MetaNetX MNXR104918.
- Sedoheptulose 1,7-bisphosphate ⇌ Glycerone-phosphate + D-Erythrose4-phosphate in the cytosol. Sedoheptulose 1,7-bisphosphate D-glyceraldehyde-3-phosphate-lyase (EC 4.1.2.13, 4.1.2.7), encoded by NC_022997_1_1747391_1746390. KEGG R01829; MetaNetX MNXR99461.
- D-fructose-1-phosphate ⇌ Glycerone-phosphate + D-Glyceraldehyde in the cytosol. D-Fructose 1-phosphate D-glyceraldehyde-3-phosphate-lyase (EC 4.1.2.13, 4.1.2.7), encoded by NC_022997_1_1747391_1746390. KEGG R02568; MetaNetX MNXR99460.
- 1,6-di-O-phosphonato-beta-D-fructofuranose ⇌ Glycerone-phosphate + Glyceraldehyde3-phosphate in the cytosol. beta-D-fructose-1,6-bisphosphate D-glyceraldehyde-3-phosphate-lyase (glycerone-phosphate-forming) (EC 4.1.2.13, 4.1.2.7), encoded by NC_022997_1_1747391_1746390.
- Phosphate + NAD + Glyceraldehyde3-phosphate ⇌ H+ + NADH + 1,3-Bisphospho-D-glycerate in the cytosol. D-Glyceraldehyde-3-phosphate:NAD+ oxidoreductase(phosphorylating) (EC 1.2.1.12), encoded by NC_022997_1_1750877_1751878. KEGG R01061; MetaNetX MNXR100040.
- ATP + 3-Phosphoglycerate ⇌ ADP + 1,3-Bisphospho-D-glycerate in the cytosol. ATP:3-phospho-D-glycerate 1-phosphotransferase (EC 2.7.2.3), encoded by NC_022997_1_2318606_2317434. KEGG R01512; MetaNetX MNXR102538.
- 2-Phospho-D-glycerate ⇌ 3-Phosphoglycerate in the cytosol. 2-Phospho-D-glycerate 2,3-phosphomutase (EC 5.4.2.11, 3.1.3.13), encoded by NC_022997_1_428692_428093. KEGG R01518; MetaNetX MNXR102547.
- D-glucose-6-phosphate ⇌ beta-D-Glucose 6-phosphate in the cytosol. alpha-D-Glucose 6-phosphate ketol-isomerase (EC 5.3.1.9), no gene assigned.
- 3-Phospho-D-erythronate ⇌ H2O + Phosphoenol-4-deoxy-3-tetrulosonate in the cytosol. 3-Phospho-D-erythronate hydro-lyase (EC 4.2.1.11), encoded by NC_022997_1_2272769_2274040. KEGG R04206; MetaNetX MNXR108733.
- 6-O-phosphonato-alpha-D-glucopyranose ⇌ 6-O-phosphonato-beta-D-fructofuranose in the cytosol. alpha-D-Glucose 6-phosphate ketol-isomerase (EC 5.3.1.9), no gene assigned.
- H2O + 1,6-di-O-phosphonato-beta-D-fructofuranose → Phosphate + 6-O-phosphonato-beta-D-fructofuranose in the cytosol. beta-D-Fructose 1,6-bisphosphate 1-phosphohydrolase (EC 3.1.3.11), encoded by NC_022997_1_1244213_1243200 or NC_022997_1_1837042_1837896.
- H2O + 1,6-di-O-phosphonato-beta-D-fructofuranose → Phosphate + D-fructose-6-phosphate in the cytosol. Fructose-bisphosphatase (EC 3.1.3.11), encoded by NC_022997_1_1244213_1243200 or NC_022997_1_1837042_1837896.

Genes: NC_022997_1_2665560_2666759, NC_022997_1_2665524_2666723, NC_022997_1_500410_501351, NC_022997_1_2272769_2274040, NC_022997_1_1244213_1243200, NC_022997_1_1837042_1837896, NC_022997_1_1734647_1733922, NC_022997_1_1750877_1751878, NC_022997_1_1747391_1746390, NC_022997_1_2318606_2317434, NC_022997_1_428692_428093